Nucleotide salvage pathway in Escherichia coli DH1
Subsystem of AGORA2 Escherichia coli DH1, a genome-scale metabolic model of Escherichia coli DH1, version 2.01. It holds 4 reactions and 6 genes.

- Adenine + 5-Phospho-alpha-D-ribose 1-diphosphate → AMP + Diphosphate in the cytosol. Adenine Phosphoribosyltransferase (EC 2.4.2.7, 2.4.2.8), encoded by WP_000127356.1 or ECDH1ME8569_RS02420.
- Guanine + 5-Phospho-alpha-D-ribose 1-diphosphate → GMP + Diphosphate in the cytosol. Guanine Phosphoribosyltransferase (EC 2.4.2.22, 2.4.2.7, 2.4.2.8), encoded by ECDH1ME8569_RS00635 or ECDH1ME8569_RS01215.
- Hypoxanthine + 5-Phospho-alpha-D-ribose 1-diphosphate → IMP + Diphosphate in the cytosol. Hypoxanthine Phosphoribosyltransferase (Hypoxanthine) (EC 2.4.2.8), encoded by ECDH1ME8569_RS00635.
- 5-Phospho-alpha-D-ribose 1-diphosphate + uracil → Diphosphate + UMP in the cytosol. uracil phosphoribosyltransferase (EC 2.4.2.9), encoded by (ECDH1ME8569_RS12855 or WP_001295473.1) and unknown gene.

Genes: WP_000127356.1, ECDH1ME8569_RS02420, ECDH1ME8569_RS00635, ECDH1ME8569_RS01215, ECDH1ME8569_RS12855, WP_001295473.1